iPfu, Genome-scale metabolic model of Pyrococcus furiosus Strain DSM 3638 (zhanglab/GEM-iPfu): "Antioxidation"
Organism: an organism or community that the file does not name
4 reactions and 3 genes.

1. NADPH:rubredoxin oxidoreductase (NROR), EC 1.18.1.4
   NADP + Proton (H+) + 2 Reduced rubredoxin => NADPH + 2 Oxidized rubredoxin  (cytosol)
   Genes: PF1197
   Evidence: PMID 15746356

2. none-enzymatic reactive oxygen species generation
   O2 => O2.-  (cytosol)
   Evidence: PMID 15547260

3. Superoxide reductase (SOR), EC 1.15.1.2
   2 Proton (H+) + Reduced rubredoxin + O2.- => Hydrogen peroxide + Oxidized rubredoxin  (cytosol)
   Genes: PF1281
   Evidence: PMID 10514376, 10704190

4. Rubredoxin-dependent NADH peroxidase (RR)
   Hydrogen peroxide + 2 Proton (H+) + 2 Reduced rubredoxin => 2 H2O + 2 Oxidized rubredoxin  (cytosol)
   Genes: PF1283
   Evidence: PMID 15547260

Genes: PF1197, PF1281, PF1283